Alternate Carbon and Nitrogen source, Amines and Polyamines Metabolism in an organism or community that the file does not name
Subsystem of Bacteroides_carvme_arul (Aruldoss-Immanuel/Community_model), a genome-scale metabolic model of an organism or community that the file does not name. It holds 7 reactions and 1 gene.
The model file names no subsystems; reactions are grouped by the subsystem or pathway that their identifiers have in BiGG, VMH, KEGG or MetaCyc, so a group may be only a fragment of its pathway.

1. CHOLINE-SULFATASE-RXN (CHOLSH), EC 3.1.6.6
   Choline sulfate + H2O => Choline + H+ + Sulfate  (cytosol)
   Genes: QMW86964_1
   Rhea 20820, 20821; KEGG R01028; MetaNetX MNXR96704

2. Carnitine 3 dehydrogenase (CRNDH)
   L-Carnitine + NAD+ => 3 dehydrocarnitine + H+ + NADH  (cytosol)

3. 3 oxoacid CoA transferase  Succinyl CoA dehydrocarnitine (OCOAT4)
   3 dehydrocarnitine + Succinyl-CoA => 3 dehydrocarnitine coenzyme A + Succinate  (cytosol)

4. Glycine betaine CoA C acetyltransferase (GLYBACT1r)
   CoA + 3 dehydrocarnitine coenzyme A <=> Acetyl-CoA + Glycine betaine coenzyme A  (cytosol)

5. Glycine betaine CoA thioesterase (GLYBCOAT)
   Glycine betaine coenzyme A + H2O => CoA + Glycine betaine + H+  (cytosol)

6. Glycine betaine demethylase (GBDM)
   Glycine betaine + H2O + O2 => N,N-Dimethylglycine + Formaldehyde + Hydrogen peroxide  (cytosol)

7. Dimethylglycine dehydrogenase (DMGDH2)
   N,N-Dimethylglycine + H2O + NAD+ <=> Formaldehyde + H+ + NADH + Sarcosine  (cytosol)